Pathway: Microbial metabolism in diverse environments - Sulfobacillus thermotolerans (part 2 of 2)
KEGG pathway sthr01120
Organism: Sulfobacillus thermotolerans (Prokaryotes > Bacteria > Clostridia > Sulfobacillus)
The steps and any description are KEGG's general ones. This genome's genes are matched to them by orthology.

## Further reactions
* 3'-Phosphoadenylyl sulfate <=> Sulfite. Thioredoxin + 3'-Phosphoadenylyl sulfate <=> Thioredoxin disulfide + Sulfite + Adenosine 3',5'-bisphosphate (R02021, EC 1.8.4.8). Catalysed by phosphoadenosine phosphosulfate reductase: BXT84_07900.
* Thiosulfate <=> Tetrathionate. 2 Thiosulfate + Decylubiquinone <=> Tetrathionate + Decylubiquinol (R07177, EC 1.8.5.2). Catalysed by thiosulfate dehydrogenase (quinone): BXT84_01210; thiosulfate dehydrogenase (quinone) large subunit: BXT84_01215.
* Acetaldehyde <=> Acetate. Acetaldehyde + NAD+ + H2O <=> Acetate + NADH + H+ (R00710, EC 1.2.1.3). Catalysed by aldehyde dehydrogenase (NAD+): BXT84_07630.
* Glycolate <=> Glyoxylate. Glycolate + NADP+ <=> Glyoxylate + NADPH + H+ (R00465, EC 1.1.1.79). Catalysed by glyoxylate/hydroxypyruvate/2-ketogluconate reductase: BXT84_12590.
* Glycolate <=> Glyoxylate. Glycolate + Oxygen <=> Glyoxylate + Hydrogen peroxide (R00475, EC 1.1.3.15). Catalysed by glycolate dehydrogenase FAD-linked subunit: BXT84_05210, BXT84_10365, BXT84_12115, BXT84_12210; glycolate dehydrogenase FAD-binding subunit: BXT84_05200; glycolate dehydrogenase iron-sulfur subunit: BXT84_05205.
* Glycolate <=> Glyoxylate. Glycolate + Acceptor <=> Glyoxylate + Reduced acceptor (R00476, EC 1.1.99.14). Catalysed by glycolate dehydrogenase FAD-linked subunit: BXT84_05210, BXT84_10365, BXT84_12115, BXT84_12210; glycolate dehydrogenase FAD-binding subunit: BXT84_05200; glycolate dehydrogenase iron-sulfur subunit: BXT84_05205.
* (S)-Malate <=> Glyoxylate. (S)-Malate + CoA <=> Acetyl-CoA + H2O + Glyoxylate (R00472, EC 2.3.3.9). Catalysed by malate synthase: BXT84_05220.
* Pyruvate <=> Phosphoenolpyruvate. ATP + Pyruvate <=> ADP + Phosphoenolpyruvate (R00200, EC 2.7.1.40). Catalysed by pyruvate kinase: BXT84_11170.
* Pyruvate <=> Acetyl-CoA. Pyruvate + CoA + NAD+ <=> Acetyl-CoA + CO2 + NADH + H+ (R00209, EC 1.2.1.104). Catalysed by pyruvate dehydrogenase E1 component subunit alpha: BXT84_12385, BXT84_13685; pyruvate dehydrogenase E1 component subunit beta: BXT84_12390, BXT84_13690; dihydrolipoyl dehydrogenase: BXT84_00975, BXT84_01035, BXT84_01885, BXT84_13485; pyruvate dehydrogenase E2 component (dihydrolipoyllysine-residue acetyltransferase): BXT84_12395, BXT84_13695.
* Succinate semialdehyde <=> Succinate. Succinate semialdehyde + NAD+ + H2O <=> Succinate + NADH + H+ (R00713, EC 1.2.1.16). Catalysed by succinate-semialdehyde dehydrogenase / glutarate-semialdehyde dehydrogenase: gabD.
* Succinate semialdehyde <=> Succinate. Succinate semialdehyde + NADP+ + H2O <=> Succinate + NADPH + H+ (R00714, EC 1.2.1.16, 1.2.1.79). Catalysed by succinate-semialdehyde dehydrogenase / glutarate-semialdehyde dehydrogenase: gabD.
* (S)-3-Hydroxybutanoyl-CoA <=> Acetoacetyl-CoA. (S)-3-Hydroxybutanoyl-CoA + NADP+ <=> Acetoacetyl-CoA + NADPH + H+ (R01976, EC 1.1.1.157). Catalysed by 3-hydroxybutyryl-CoA dehydrogenase: BXT84_01140, BXT84_08595, BXT84_10100.
* L-Glutamate <=> L-Glutamine. 2 L-Glutamate + NADP+ <=> L-Glutamine + 2-Oxoglutarate + NADPH + H+ (R00114, EC 1.4.1.13). Catalysed by glutamate synthase (NADPH) large chain: BXT84_12035.
* L-Glutamate <=> 2-Oxoglutarate. L-Glutamate + NAD+ + H2O <=> 2-Oxoglutarate + Ammonia + NADH + H+ (R00243, EC 1.4.1.2). Catalysed by glutamate dehydrogenase: BXT84_10235.
* 2-Oxoglutarate <=> Succinyl-CoA. 2-Oxoglutarate + CoA + NAD+ <=> Succinyl-CoA + CO2 + NADH + H+ (R08549, EC 1.2.1.105). Catalysed by 2-oxoglutarate dehydrogenase E1 component: BXT84_08405; dihydrolipoyl dehydrogenase: BXT84_00975, BXT84_01035, BXT84_01885, BXT84_13485; 2-oxoglutarate dehydrogenase E2 component (dihydrolipoamide succinyltransferase): BXT84_08400.
* L-Glutamate <=> 4-Aminobutanoate. L-Glutamate <=> 4-Aminobutanoate + CO2 (R00261, EC 4.1.1.15). Catalysed by glutamate decarboxylase: BXT84_07045.
* 4-Aminobutanoate <=> Succinate semialdehyde. 4-Aminobutanoate + 2-Oxoglutarate <=> Succinate semialdehyde + L-Glutamate (R01648, EC 2.6.1.19). Catalysed by 4-aminobutyrate aminotransferase: BXT84_08070; 4-aminobutyrate aminotransferase / (S)-3-amino-2-methylpropionate transaminase / 5-aminovalerate transaminase: BXT84_12085.
* L-Glutamate <=> L-Glutamyl-tRNA(Glu). tRNA(Glu) + L-Glutamate + ATP <=> L-Glutamyl-tRNA(Glu) + Diphosphate + AMP (R05578, EC 6.1.1.17). Catalysed by glutamyl-tRNA synthetase: BXT84_01105.
* L-Glutamyl-tRNA(Glu) <=> (S)-4-Amino-5-oxopentanoate. L-Glutamyl-tRNA(Glu) + NADPH + H+ <=> (S)-4-Amino-5-oxopentanoate + tRNA(Glu) + NADP+ (R04109, EC 1.2.1.70). Catalysed by glutamyl-tRNA reductase: BXT84_09925.
* (S)-4-Amino-5-oxopentanoate <=> 5-Aminolevulinate. 5-Aminolevulinate <=> (S)-4-Amino-5-oxopentanoate (R02272, EC 5.4.3.8). Catalysed by glutamate-1-semialdehyde 2,1-aminomutase: BXT84_01555, BXT84_04980.
* 5-Aminolevulinate <=> Porphobilinogen. 2 5-Aminolevulinate <=> Porphobilinogen + 2 H2O (R00036, EC 4.2.1.24). Catalysed by porphobilinogen synthase: BXT84_09945.
* Porphobilinogen <=> Hydroxymethylbilane. 4 Porphobilinogen + H2O <=> Hydroxymethylbilane + 4 Ammonia (R00084, EC 2.5.1.61). Catalysed by hydroxymethylbilane synthase: BXT84_09935.
* Hydroxymethylbilane <=> Uroporphyrinogen III. Hydroxymethylbilane <=> Uroporphyrinogen III + H2O (R03165, EC 4.2.1.75). Catalysed by uroporphyrinogen III methyltransferase / synthase: BXT84_09940.
* Uroporphyrinogen III <=> Precorrin 2. 2 S-Adenosyl-L-methionine + Uroporphyrinogen III <=> 2 S-Adenosyl-L-homocysteine + Precorrin 2 (R03194, EC 2.1.1.107). Catalysed by uroporphyrinogen III methyltransferase / synthase: BXT84_09940.
* 3-Phospho-D-glycerate <=> 3-Phosphonooxypyruvate. 3-Phospho-D-glycerate + NAD+ <=> 3-Phosphonooxypyruvate + NADH + H+ (R01513, EC 1.1.1.95). Catalysed by D-3-phosphoglycerate dehydrogenase / 2-oxoglutarate reductase: BXT84_08460.
* D-Glyceraldehyde 3-phosphate <=> 3-Phospho-D-glycerate. D-Glyceraldehyde 3-phosphate + NADP+ + H2O <=> 3-Phospho-D-glycerate + NADPH + H+ (R01058, EC 1.2.1.9). Catalysed by glyceraldehyde-3-phosphate dehydrogenase (NADP+): BXT84_07925.
* D-Fructose 6-phosphate <=> D-Erythrose 4-phosphate. D-Fructose 6-phosphate + Orthophosphate <=> Acetyl phosphate + D-Erythrose 4-phosphate + H2O (R00761, EC 4.1.2.22). Catalysed by xylulose-5-phosphate/fructose-6-phosphate phosphoketolase: BXT84_13705.
* D-Ribose 5-phosphate <=> 5-Phospho-alpha-D-ribose 1-diphosphate. ATP + D-Ribose 5-phosphate <=> AMP + 5-Phospho-alpha-D-ribose 1-diphosphate (R01049, EC 2.7.6.1). Catalysed by ribose-phosphate pyrophosphokinase: BXT84_01520, BXT84_06350.
* Glutaconyl-1-CoA <=> Crotonoyl-CoA. Glutaconyl-1-CoA <=> Crotonoyl-CoA + CO2 (R03028, EC 1.3.8.6, 7.2.4.5). Catalysed by glutaconyl-CoA/methylmalonyl-CoA decarboxylase subunit gamma: BXT84_10245.
* D-Lysine <=> 6-Amino-2-oxohexanoate. D-Lysine + 2-Oxo acid <=> 6-Amino-2-oxohexanoate + D-Amino acid (R02851, EC 2.6.1.21). Catalysed by D-alanine transaminase: BXT84_11175.
* L-Serine <=> O-Acetyl-L-serine. L-Serine + Acetyl-CoA <=> O-Acetyl-L-serine + CoA (R00586, EC 2.3.1.30). Catalysed by serine O-acetyltransferase: BXT84_04265.
* Hydrogen sulfide + O-Acetyl-L-serine <=> Acetate + L-Cysteine. O-Acetyl-L-serine + Hydrogen sulfide <=> L-Cysteine + Acetate (R00897, EC 2.5.1.47). Catalysed by cysteine synthase: BXT84_05405, BXT84_09210.
* L-Serine <=> 5,10-Methylenetetrahydromethanopterin. L-Serine + 5,6,7,8-Tetrahydromethanopterin <=> 5,10-Methylenetetrahydromethanopterin + Glycine + H2O (R09099, EC 2.1.2.1). Catalysed by glycine hydroxymethyltransferase: glyA.
* 2-Phospho-D-glycerate <=> 3-Phospho-D-glycerate (R01518, EC 5.4.2.11). Catalysed by 2,3-bisphosphoglycerate-dependent phosphoglycerate mutase: gpmA (BXT84_08100); 2,3-bisphosphoglycerate-dependent phosphoglycerate mutase: BXT84_05050, BXT84_07545.
* alpha-D-Glucose 6-phosphate <=> beta-D-Fructose 6-phosphate (R02740, EC 5.3.1.9). Catalysed by glucose-6-phosphate isomerase, archaeal: BXT84_15090; transaldolase / glucose-6-phosphate isomerase: BXT84_09135.
* 2,5-Dihydroxybenzoate <=> Maleylpyruvate. 2,5-Dihydroxybenzoate + Oxygen <=> Maleylpyruvate (R02656, EC 1.13.11.4). Catalysed by gentisate 1,2-dioxygenase: BXT84_09510.
* Formate <=> CO2. Formate + NAD+ <=> H+ + CO2 + NADH (R00519, EC 1.17.1.9). Catalysed by formate dehydrogenase major subunit: BXT84_13490.
* Methylamine <=> N-Methyl-L-glutamate. Methylamine + L-Glutamate <=> Ammonia + N-Methyl-L-glutamate (R01586, EC 2.1.1.21). Catalysed by methylamine---glutamate N-methyltransferase subunit C: BXT84_01705, BXT84_08290.
* D-Gluconic acid <=> 6-Phospho-D-gluconate. ATP + D-Gluconic acid <=> ADP + 6-Phospho-D-gluconate (R01737, EC 2.7.1.12). Catalysed by gluconokinase: BXT84_10575.
* D-Gluconic acid <=> 2-Keto-D-gluconic acid. D-Gluconic acid + NADP+ <=> 2-Keto-D-gluconic acid + NADPH + H+ (R01739, EC 1.1.1.215). Catalysed by glyoxylate/hydroxypyruvate/2-ketogluconate reductase: BXT84_12590.
* L-Aspartate 4-semialdehyde <=> (2S,4S)-4-Hydroxy-2,3,4,5-tetrahydrodipicolinate. L-Aspartate 4-semialdehyde + Pyruvate <=> (2S,4S)-4-Hydroxy-2,3,4,5-tetrahydrodipicolinate + H2O (R10147, EC 4.3.3.7). Catalysed by 4-hydroxy-tetrahydrodipicolinate synthase: BXT84_04565, BXT84_06990, BXT84_13340.
* 3-Oxopimeloyl-CoA <=> Glutaryl-CoA. 3-Oxopimeloyl-CoA + CoA <=> Glutaryl-CoA + Acetyl-CoA (R05586, EC 2.3.1.16). Catalysed by acetyl-CoA acyltransferase: BXT84_07390.
* (S)-Allantoin <=> Allantoate. (S)-Allantoin + H2O <=> Allantoate (R02425, EC 3.5.2.5). Catalysed by allantoinase: BXT84_09450.
* Urea <=> HCO3- + Ammonia. Urea + 2 H2O <=> HCO3- + 2 Ammonia (R13420, EC 3.5.1.5). Catalysed by urease subunit alpha: BXT84_13885; urease subunit beta: BXT84_13890; urease subunit gamma: BXT84_13895.
* Ammonia <=> L-Glutamine. ATP + L-Glutamate + Ammonia <=> ADP + Orthophosphate + L-Glutamine (R00253, EC 6.3.1.2). Catalysed by glutamine synthetase: BXT84_04400, BXT84_04880.
* Allantoate <=> (S)-Ureidoglycine. Allantoate + H2O <=> (S)-Ureidoglycine + Ammonia + CO2 (R02423, EC 3.5.3.9). Catalysed by allantoate deiminase: BXT84_09440, BXT84_09465.
* Acrylic acid <=> Acrylamide. Acrylic acid + Ammonia <=> Acrylamide + H2O (R05551, EC 3.5.1.4). Catalysed by amidase: BXT84_04710, BXT84_10625.
* 3'-Phosphoadenylyl sulfate <=> Adenylyl sulfate. 3'-Phosphoadenylyl sulfate + H2O <=> Adenylyl sulfate + Orthophosphate (R00508, EC 3.1.3.7). Catalysed by 3'(2'), 5'-bisphosphate nucleotidase: BXT84_06200.
* Sulfite <=> Sulfate. Sulfite + Quinone + H2O <=> Sulfate + Hydroquinone (R11487, EC 1.8.5.6). Catalysed by sulfite dehydrogenase (quinone) subunit SoeA: BXT84_03370, BXT84_13970; sulfite dehydrogenase (quinone) subunit SoeB: BXT84_03375, BXT84_13965; sulfite dehydrogenase (quinone) subunit SoeC: BXT84_03380, BXT84_13960.
* O-Succinyl-L-homoserine + Hydrogen sulfide <=> L-Homocysteine + Succinate (R01288, EC 2.5.1.48). Catalysed by cystathionine gamma-synthase: BXT84_11885, BXT84_12285.
* Hydrogen sulfide <=> Polysulfide. n Hydrogen sulfide + n Quinone <=> Polysulfide + n Hydroquinone (R10152, EC 1.8.5.4). Catalysed by sulfide:quinone oxidoreductase: BXT84_01670, BXT84_01680, BXT84_01700, BXT84_01945, BXT84_04130, BXT84_04315, BXT84_07670.
* Sulfur <=> Hydrogen sulfide + Sulfite. 4 Sulfur + 4 H2O + Oxygen <=> 2 Hydrogen sulfide + 2 Sulfite (R07365, EC 1.13.11.55). Catalysed by sulfur oxygenase/reductase: BXT84_14815.
* Thiosulfate <=> Sulfite. Thiosulfate + Cyanide ion <=> Sulfite + Thiocyanate (R01931, EC 2.8.1.1). Catalysed by thiosulfate/3-mercaptopyruvate sulfurtransferase: BXT84_06385; thiosulfate sulfurtransferase: BXT84_13045.
* D-Glucose 1-phosphate <=> UDP-glucose. UTP + D-Glucose 1-phosphate <=> Diphosphate + UDP-glucose (R00289, EC 2.7.7.9). Catalysed by UTP--glucose-1-phosphate uridylyltransferase: BXT84_01770.
* UDP-glucose <=> UDP-glucuronate. UDP-glucose + H2O + 2 NAD+ <=> UDP-glucuronate + 2 NADH + 2 H+ (R00286, EC 1.1.1.22). Catalysed by UDPglucose 6-dehydrogenase: BXT84_14835.
* D-Fructose 1-phosphate <=> Glycerone phosphate. D-Fructose 1-phosphate <=> Glycerone phosphate + D-Glyceraldehyde (R02568, EC 4.1.2.13). Catalysed by fructose-bisphosphate aldolase, class II: BXT84_06045; fructose-bisphosphate aldolase, class I: BXT84_04490.
* alpha-D-Glucose <=> beta-D-Glucose (R01602, EC 5.1.3.3). Catalysed by aldose 1-epimerase: BXT84_10525.
* beta-D-Glucose <=> beta-D-Glucose 6-phosphate. ATP + beta-D-Glucose <=> ADP + beta-D-Glucose 6-phosphate (R01600, EC 2.7.1.2). Catalysed by glucokinase: BXT84_09145.
* alpha-D-Glucose <=> alpha-D-Glucose 6-phosphate. ATP + alpha-D-Glucose <=> ADP + alpha-D-Glucose 6-phosphate (R01786, EC 2.7.1.2). Catalysed by glucokinase: BXT84_09145.
* D-Glucose 1-phosphate <=> alpha-D-Glucose 6-phosphate (R00959, EC 5.4.2.2). Catalysed by phosphomannomutase / phosphoglucomutase: BXT84_13110.
* Pyridoxine <=> Pyridoxal. Pyridoxine + NADP+ <=> Pyridoxal + NADPH + H+ (R01708, EC 1.1.1.65). Catalysed by pyridoxine 4-dehydrogenase: BXT84_07030.
* L-Homoserine <=> O-Phospho-L-homoserine. ATP + L-Homoserine <=> ADP + O-Phospho-L-homoserine (R01771, EC 2.7.1.39). Catalysed by homoserine kinase: BXT84_12050.
* O-Phospho-L-homoserine <=> L-Threonine. O-Phospho-L-homoserine + H2O <=> L-Threonine + Orthophosphate (R01466, EC 4.2.3.1). Catalysed by threonine synthase: BXT84_12055.
* L-Threonine <=> Glycine. L-Threonine <=> Glycine + Acetaldehyde (R00751, EC 4.1.2.48). Catalysed by threonine aldolase: BXT84_05550.
* L-Homoserine <=> L-Aspartate 4-semialdehyde. L-Homoserine + NAD+ <=> L-Aspartate 4-semialdehyde + NADH + H+ (R01773, EC 1.1.1.3). Catalysed by homoserine dehydrogenase: BXT84_04450.
* L-Homoserine <=> L-Aspartate 4-semialdehyde. L-Homoserine + NADP+ <=> L-Aspartate 4-semialdehyde + NADPH + H+ (R01775, EC 1.1.1.3). Catalysed by homoserine dehydrogenase: BXT84_04450.
* L-Homoserine <=> O-Succinyl-L-homoserine. Succinyl-CoA + L-Homoserine <=> CoA + O-Succinyl-L-homoserine (R01777, EC 2.3.1.46). Catalysed by homoserine O-acetyltransferase/O-succinyltransferase: BXT84_09155; homoserine O-succinyltransferase/O-acetyltransferase: BXT84_02055.
* 4-Hydroxyphenylacetate <=> 3,4-Dihydroxyphenylacetate. 4-Hydroxyphenylacetate + Oxygen + NADH + H+ <=> 3,4-Dihydroxyphenylacetate + NAD+ + H2O (R02698, EC 1.14.14.9). Catalysed by 4-hydroxyphenylacetate 3-monooxygenase: BXT84_13350.
* N-Succinyl-LL-2,6-diaminoheptanedioate <=> LL-2,6-Diaminoheptanedioate. N-Succinyl-LL-2,6-diaminoheptanedioate + H2O <=> Succinate + LL-2,6-Diaminoheptanedioate (R02734, EC 3.5.1.18). Catalysed by succinyl-diaminopimelate desuccinylase: BXT84_09435.
* LL-2,6-Diaminoheptanedioate <=> meso-2,6-Diaminoheptanedioate (R02735, EC 5.1.1.7). Catalysed by diaminopimelate epimerase: BXT84_11360.
* meso-2,6-Diaminoheptanedioate <=> L-Lysine. meso-2,6-Diaminoheptanedioate <=> L-Lysine + CO2 (R00451, EC 4.1.1.20). Catalysed by diaminopimelate decarboxylase: BXT84_06480.
* L-Fuculose 1-phosphate <=> (S)-Lactaldehyde + Glycerone phosphate. L-Fuculose 1-phosphate <=> Glycerone phosphate + (S)-Lactaldehyde (R02262, EC 4.1.2.17). Catalysed by L-fuculose-phosphate aldolase: BXT84_00385.
* D-Allose 6-phosphate <=> D-Allulose 6-phosphate (R09030, EC 5.3.1.6). Catalysed by ribose 5-phosphate isomerase B: BXT84_13025.
* 3-Hydroxy-3-(4-methylpent-3-en-1-yl)glutaryl-CoA <=> 7-Methyl-3-oxo-6-octenoyl-CoA. 3-Hydroxy-3-(4-methylpent-3-en-1-yl)glutaryl-CoA <=> 7-Methyl-3-oxo-6-octenoyl-CoA + Acetate (R08090, EC 4.1.3.4). Catalysed by hydroxymethylglutaryl-CoA lyase: BXT84_09640, BXT84_11090.
* 7-Methyl-3-oxo-6-octenoyl-CoA <=> 5-Methylhex-4-enoyl-CoA + Acetyl-CoA. 7-Methyl-3-oxo-6-octenoyl-CoA + CoA <=> 5-Methylhex-4-enoyl-CoA + Acetyl-CoA (R08091, EC 2.3.1.16). Catalysed by acetyl-CoA acyltransferase: BXT84_07390.
* (2E)-5-Methylhexa-2,4-dienoyl-CoA <=> 3-Hydroxy-5-methylhex-4-enoyl-CoA. (2E)-5-Methylhexa-2,4-dienoyl-CoA + H2O <=> 3-Hydroxy-5-methylhex-4-enoyl-CoA (R08093, EC 4.2.1.17). Catalysed by enoyl-CoA hydratase: BXT84_12400.
* 5-Methyl-3-oxo-4-hexenoyl-CoA <=> 3-Methylcrotonyl-CoA. 5-Methyl-3-oxo-4-hexenoyl-CoA + CoA <=> 3-Methylcrotonyl-CoA + Acetyl-CoA (R08095, EC 2.3.1.16). Catalysed by acetyl-CoA acyltransferase: BXT84_07390.
* 2,3,4,5-Tetrahydrodipicolinate <=> (2S,4S)-4-Hydroxy-2,3,4,5-tetrahydrodipicolinate. 2,3,4,5-Tetrahydrodipicolinate + NAD+ + H2O <=> (2S,4S)-4-Hydroxy-2,3,4,5-tetrahydrodipicolinate + NADH + H+ (R04198, EC 1.17.1.8). Catalysed by 4-hydroxy-tetrahydrodipicolinate reductase: BXT84_05400.
* 2,3,4,5-Tetrahydrodipicolinate <=> (2S,4S)-4-Hydroxy-2,3,4,5-tetrahydrodipicolinate. 2,3,4,5-Tetrahydrodipicolinate + NADP+ + H2O <=> (2S,4S)-4-Hydroxy-2,3,4,5-tetrahydrodipicolinate + NADPH + H+ (R04199, EC 1.17.1.8). Catalysed by 4-hydroxy-tetrahydrodipicolinate reductase: BXT84_05400.
* Protoanemonin <=> cis-Acetylacrylate. Protoanemonin + H2O <=> cis-Acetylacrylate (R05510, EC 3.1.1.45). Catalysed by carboxymethylenebutenolidase: BXT84_15615.
* N-Succinyl-LL-2,6-diaminoheptanedioate <=> N-Succinyl-2-L-amino-6-oxoheptanedioate. N-Succinyl-LL-2,6-diaminoheptanedioate + 2-Oxoglutarate <=> N-Succinyl-2-L-amino-6-oxoheptanedioate + L-Glutamate (R04475, EC 2.6.1.17). Catalysed by acetylornithine/N-succinyldiaminopimelate aminotransferase: BXT84_04905.
* cis-4-Carboxymethylenebut-2-en-4-olide <=> 2-Maleylacetate. cis-4-Carboxymethylenebut-2-en-4-olide + H2O <=> 2-Maleylacetate (R03893, EC 3.1.1.45). Catalysed by carboxymethylenebutenolidase: BXT84_15615.
* Chloroacetaldehyde <=> Chloroacetic acid. Chloroacetaldehyde + NAD+ + H2O <=> Chloroacetic acid + NADH + H+ (R05286, EC 1.2.1.3). Catalysed by aldehyde dehydrogenase (NAD+): BXT84_07630.
* trans-3-Chloroallyl aldehyde <=> trans-3-Chloroacrylic acid. trans-3-Chloroallyl aldehyde + H2O <=> trans-3-Chloroacrylic acid + 2 H+ (R05237, EC 1.2.1.3). Catalysed by aldehyde dehydrogenase (NAD+): BXT84_07630.
* cis-3-Chloroallyl aldehyde <=> cis-3-Chloroacrylic acid. cis-3-Chloroallyl aldehyde + H2O <=> cis-3-Chloroacrylic acid + 2 H+ (R05238, EC 1.2.1.3). Catalysed by aldehyde dehydrogenase (NAD+): BXT84_07630.
* Benzoylacetyl-CoA <=> Benzoyl-CoA. Benzoylacetyl-CoA + CoA <=> Benzoyl-CoA + Acetyl-CoA (R05506, EC 2.3.1.16). Catalysed by acetyl-CoA acyltransferase: BXT84_07390.
* 3-(3-Hydroxyphenyl)propanoic acid <=> 3-(2,3-Dihydroxyphenyl)propanoate. 3-(3-Hydroxyphenyl)propanoic acid + Oxygen + NADH + H+ <=> 3-(2,3-Dihydroxyphenyl)propanoate + H2O + NAD+ (R06786, EC 1.14.13.127). Catalysed by 3-(3-hydroxy-phenyl)propionate hydroxylase: BXT84_09485.
* Phenylpropanoate <=> cis-3-(Carboxy-ethyl)-3,5-cyclo-hexadiene-1,2-diol. Phenylpropanoate + Oxygen + NADH + H+ <=> cis-3-(Carboxy-ethyl)-3,5-cyclo-hexadiene-1,2-diol + NAD+ (R06782, EC 1.14.12.19). Catalysed by 3-phenylpropionate/trans-cinnamate dioxygenase ferredoxin reductase component: BXT84_06025.
* cis-2-Chloro-4-carboxymethylenebut-2-en-1,4-olide <=> 2-Chloromaleylacetate. cis-2-Chloro-4-carboxymethylenebut-2-en-1,4-olide + H2O <=> 2-Chloromaleylacetate (R05511, EC 3.1.1.45). Catalysed by carboxymethylenebutenolidase: BXT84_15615.
* trans-4-Carboxymethylenebut-2-en-4-olide <=> 2-Maleylacetate. trans-4-Carboxymethylenebut-2-en-4-olide + H2O <=> 2-Maleylacetate (R06838, EC 3.1.1.45). Catalysed by carboxymethylenebutenolidase: BXT84_15615.
* 2,5-Dichloro-carboxymethylenebut-2-en-4-olide <=> 2,5-Dichloro-4-oxohex-2-enedioate. 2,5-Dichloro-carboxymethylenebut-2-en-4-olide + H2O <=> 2,5-Dichloro-4-oxohex-2-enedioate (R06835, EC 3.1.1.45). Catalysed by carboxymethylenebutenolidase: BXT84_15615.
* 2-Phenylacetamide <=> Phenylacetic acid. 2-Phenylacetamide + H2O <=> Phenylacetic acid + Ammonia (R02540, EC 3.5.1.4). Catalysed by amidase: BXT84_04710, BXT84_10625.
* Benzamide <=> Benzoate. Benzamide + H2O <=> Benzoate + Ammonia (R05590, EC 3.5.1.4). Catalysed by amidase: BXT84_04710, BXT84_10625.
* Trinitrotoluene <=> 4-Hydroxylamino-2,6-dinitrotoluene. Trinitrotoluene + 2 NADPH + 2 H+ <=> 4-Hydroxylamino-2,6-dinitrotoluene + 2 NADP+ + H2O (R08014, EC 1.-.-.-). Catalysed by N-ethylmaleimide reductase: BXT84_14005.
* Trinitrotoluene <=> 4-Hydroxylamino-2,6-dinitrotoluene. Trinitrotoluene + 2 NADH + 2 H+ <=> 4-Hydroxylamino-2,6-dinitrotoluene + 2 NAD+ + H2O (R08017, EC 1.-.-.-). Catalysed by N-ethylmaleimide reductase: BXT84_14005.
* Trinitrotoluene <=> 2-Hydroxylamino-4,6-dinitrotoluene. Trinitrotoluene + 2 NADH + 2 H+ <=> 2-Hydroxylamino-4,6-dinitrotoluene + 2 NAD+ + H2O (R08042, EC 1.-.-.-). Catalysed by N-ethylmaleimide reductase: BXT84_14005.
* 5-Fluoromuconolactone <=> 2-Maleylacetate. 5-Fluoromuconolactone + H2O <=> 2-Maleylacetate + Hydrofluoric acid (R08120, EC 3.1.1.45). Catalysed by carboxymethylenebutenolidase: BXT84_15615.
* 4-Fluoromuconolactone <=> 2-Maleylacetate. 4-Fluoromuconolactone + H2O <=> 2-Maleylacetate + Hydrofluoric acid (R08121, EC 3.1.1.45). Catalysed by carboxymethylenebutenolidase: BXT84_15615.
* 2,3,5-Trichlorodienelactone <=> 2,3,5-Trichloromaleylacetate. 2,3,5-Trichlorodienelactone + H2O <=> 2,3,5-Trichloromaleylacetate (R09136, EC 3.1.1.45). Catalysed by carboxymethylenebutenolidase: BXT84_15615.
* 3-Chloro-2-methyldienelactone <=> 3-Chloro-2-methylmaleylacetate. 3-Chloro-2-methyldienelactone + H2O <=> 3-Chloro-2-methylmaleylacetate (R09220, EC 3.1.1.45). Catalysed by carboxymethylenebutenolidase: BXT84_15615.
* 2-Chloro-5-methyl-cis-dienelactone <=> 2-Chloro-5-methylmaleylacetate. 2-Chloro-5-methyl-cis-dienelactone + H2O <=> 2-Chloro-5-methylmaleylacetate (R09222, EC 3.1.1.45). Catalysed by carboxymethylenebutenolidase: BXT84_15615.
* 3,24-Dioxocholest-4-en-26-oyl-CoA <=> 3-Oxochol-4-en-24-oyl-CoA. 3,24-Dioxocholest-4-en-26-oyl-CoA + CoA <=> 3-Oxochol-4-en-24-oyl-CoA + Propanoyl-CoA (R13467, EC 2.3.1.16). Catalysed by acetyl-CoA acyltransferase: BXT84_07390.
* 3,22-Dioxochol-4-en-24-oyl-CoA <=> 3-Oxopregnene-20-carboxyl-CoA. 3,22-Dioxochol-4-en-24-oyl-CoA + CoA <=> 3-Oxopregnene-20-carboxyl-CoA + Acetyl-CoA (R13471, EC 2.3.1.16). Catalysed by acetyl-CoA acyltransferase: BXT84_07390.
* 3-[(3aS,4S,5R,7aS)-5-Hydroxy-7a-methyl-1-oxooctahydro-1H-inden-4-yl]-3-oxopropanoyl-CoA <=> (3aS,4S,5R,7aS)-5-Hydroxy-7a-methyl-1-oxooctahydro-1H-indene-4-carboxyl-CoA + Acetyl-CoA. 3-[(3aS,4S,5R,7aS)-5-Hydroxy-7a-methyl-1-oxooctahydro-1H-inden-4-yl]-3-oxopropanoyl-CoA + CoA <=> (3aS,4S,5R,7aS)-5-Hydroxy-7a-methyl-1-oxooctahydro-1H-indene-4-carboxyl-CoA + Acetyl-CoA (R13479, EC 2.3.1.16). Catalysed by acetyl-CoA acyltransferase: BXT84_07390.
* 9-Carboxy-6-methyl-3,7-dioxononanoyl-CoA <=> 7-Carboxy-4-methyl-5-oxoheptanoyl-CoA. 9-Carboxy-6-methyl-3,7-dioxononanoyl-CoA + CoA <=> 7-Carboxy-4-methyl-5-oxoheptanoyl-CoA + Acetyl-CoA (R13483, EC 2.3.1.16). Catalysed by acetyl-CoA acyltransferase: BXT84_07390.

## Modules complete in this genome
* Pentose phosphate pathway (Pentose phosphate cycle) (M00004)
* Pentose phosphate pathway, oxidative phase, glucose-6P => ribulose-5P (M00006)
* Pentose phosphate pathway, non-oxidative phase, fructose-6P => ribose-5P (M00007)
* CAM (Crassulacean acid metabolism), dark (M00168)
* Reductive pentose phosphate cycle (Calvin cycle) (M00165)
